Thiamine metabolism in Gardnerella vaginalis (strain 409-05)
Subsystem of Path2Models BMID000000140831, a genome-scale metabolic model of Gardnerella vaginalis (strain 409-05). It holds 14 reactions and 9 genes.
The model assigns no subsystems; reactions are grouped by the KEGG pathway of their KEGG reaction, so a group may be only a fragment of its pathway. Arrows are two-way because the pipeline did not curate directions.

reaction | equation | compartment | EC | gene rule | PMID
ATP:thiamine-diphosphate phosphotransferase | Thiamin triphosphate + ADP ⇌ ATP + Thiamine diphosphate | intracellular | 2.7.4.15, 2.7.6.2 | HMPREF0424_0473 | -
ATP:thiamine diphosphotransferase | H(+) + AMP + Thiamine diphosphate ⇌ ATP + Thiamine | intracellular | 2.7.6.2 | HMPREF0424_0473 | -
Thiamin-triphosphate phosphohydrolase | Thiamin triphosphate + H2O ⇌ H(+) + Thiamine diphosphate + phosphate | intracellular | 3.6.1.28 | HMPREF0424_0473 | -
ATP:thiamin-phosphate phosphotransferase | ATP + thiamine(1+) monophosphate(2-) ⇌ ADP + Thiamine diphosphate | intracellular | 2.7.4.16 | - | -
glycine oxidase | 2-iminoacetate ⇌ glycine | intracellular | 1.4.3.19 | HMPREF0424_1286 | -
L-cysteine:[ThiI] sulfurtransferase | L-cysteine zwitterion + [Enzyme]-cysteine ⇌ L-alanine zwitterion + [Enzyme]-S-sulfanylcysteine | intracellular | 2.8.1.7 | HMPREF0424_0386 | -
ATP:4-methyl-5-(2-hydroxyethyl)-thiazole 2-phosphotransferase | H(+) + ADP + 4-methyl-5-(2-phosphonatooxyethyl)thiazole(2-) ⇌ ATP + 5-(2-hydroxyethyl)-4-methylthiazole | intracellular | 2.7.1.50 | HMPREF0424_1158 or MetaCyc_GJPT_1152_MONOMER | -
ATP:4-amino-2-methyl-5-phosphomethylpyrimidine phosphotransferase | 2-Methyl-4-amino-5-hydroxymethylpyrimidine diphosphate + ADP ⇌ ATP + 4-amino-2-methyl-5-phosphonatomethylpyrimidine(2-) | intracellular | 2.7.4.7 | HMPREF0424_1159 or MetaCyc_GJPT_1153_MONOMER | -
ATP:4-amino-5-hydroxymethyl-2-methylpyrimidine 5-phosphotransferase | H(+) + ADP + 4-amino-2-methyl-5-phosphonatomethylpyrimidine(2-) ⇌ ATP + 4-amino-5-hydroxymethyl-2-methylpyrimidine | intracellular | 2.7.1.49 | HMPREF0424_1159 or MetaCyc_GJPT_1153_MONOMER | -
R03472 | 4-amino-5-hydroxymethyl-2-methylpyrimidine ⇌ 5-amino-1-(5-phosphonato-D-ribosyl)imidazol-3-ium | intracellular | - | HMPREF0424_0892 | -
1-Deoxy-D-xylulose-5-phosphate pyruvate-lyase (carboxylating) | H(+) + pyruvate + D-glyceraldehyde 3-phosphate ⇌ CO(2) + 1-deoxy-D-xylulose 5-phosphate(2-) | intracellular | 2.2.1.7 | - | -
2-(2-carboxy-4-methylthiazol-5-yl)ethyl phosphate isomerase | 2-(2-carboxy-4-methylthiazol-5-yl)ethyl phosphate ⇌ (R,Z)- 2-(2-carboxy-4-methylthiazol-5(2H)-ylidene)ethyl phosphate | intracellular | 5.3.99.10 | - | -
2-methyl-4-amino-5-hydroxymethylpyrimidine-diphosphate:4-methyl-5-(2-phosphoethyl)-thiazole 2-methyl-4-aminopyridine-5-methenyltransferase | H(+) + 2-Methyl-4-amino-5-hydroxymethylpyrimidine diphosphate + 4-methyl-5-(2-phosphonatooxyethyl)thiazole(2-) ⇌ diphosphate(3-) + thiamine(1+) monophosphate(2-) | intracellular | 2.5.1.3 | MetaCyc_GJPT_1152_MONOMER | -
ATP:[ThiS] adenylyltransferase | diphosphate(3-) + C15813 ⇌ C15810 + ATP | intracellular | 2.7.7.73 | HMPREF0424_0777 | -